EMBL GEMs Alistipes indistinctus YIT 12060: TCA cycle
Organism: Alistipes indistinctus YIT 12060
3 reactions and 5 genes.
The model file names no subsystems; reactions are grouped by the subsystem or pathway that their identifiers have in BiGG, VMH, KEGG or MetaCyc, so a group may be only a fragment of its pathway.

1. Pyruvate carboxylase (PC), EC 6.4.1.1
   ATP + Bicarbonate + Pyruvate => ADP + H+ + Oxaloacetate + Phosphate  (cytosol)
   Genes: NQ495_RS10565 [WP_009133225_1] or NQ495_RS11380 [WP_009135135_1] or accC [WP_009135136_1] or (NQ495_RS11000 [WP_009133315_1] and accC [WP_009135136_1])

2. Pyruvate dehydrogenase (dihydrolipoamide dehydrogenase) reversible (PDHcr), EC 1.8.1.4
   NAD+ + Dihydrolipoamide => H+ + NADH + Lipoamide  (cytosol)
   Genes: lpdA [WP_009134061_1]

3. Oxoglutarate dehydrogenase (lipoamide) (AKGDa), EC 1.2.4.2
   2-Oxoglutarate + H+ + Lipoamide <=> CO2 + S Succinyldihydrolipoamide  (cytosol)

Genes: NQ495_RS10565, NQ495_RS11380, accC, NQ495_RS11000, lpdA